De Novo Triacylglycerol Biosynthesis TG(22:4(7Z,10Z,13Z,16Z)/24:0/20:4(8Z,11Z,14Z,17Z)) (PW159179)

Organism: Bos taurus
Category: Metabolic
Propagated by homology from PW026146

Summary:
A triglyceride (TG, triacylglycerol, TAG, or triacylglyceride) is an ester derived from glycerol and three fatty acids. Triglycerides are the main constituents of body fat in humans and other animals, as well as vegetable fat. They are also present in the blood to enable the bidirectional transference of adipose fat and blood glucose from the liver, and are a major component of human skin oils. (Wikipedia) De novo biosynthesis of triglycerides is also known as the phosphatidic acid pathway, and it is mainly associated with the liver and adipose tissue. All membrane-localized enzymes are coloured dark green in the image. First, dihydroxyacetone phosphate (or glycerone phosphate) from glycolysis is used by the cytosolic enzyme glycerol-3-phosphate dehydrogenase [NAD(+)] to synthesize sn-glycerol 3-phosphate. Second, the mitochondrial outer membrane enzyme glycerol-3-phosphate acyltransferase esterifies an acyl-group to the sn-1 position of sn-glycerol 3-phosphate to form 1-acyl-sn-glycerol 3-phosphate (lysophosphatidic acid or LPA). The next three steps are localized to the endoplasmic reticulum membrane. The enzyme 1-acyl-sn-glycerol-3-phosphate acyltransferase converts LPA into phosphatidic acid (1,2-diacyl-sn-glycerol 3-phosphate) by esterifying an acyl-group to the sn-2 position of the glycerol backbone. Next, magnesium-dependent phosphatidate phosphatase catalyzes the conversion of phosphatidic acid into diacylglycerol. Last, the enzyme diacylglycerol O-acyltransferase synthesizes triacylglycerol from diacylglycerol and a fatty acyl-CoA.

Reactions among these elements:
1. Dihydroxyacetone phosphate + NADH => Glycerol 3-phosphate + NAD; catalyst: Glycerol-3-phosphate dehydrogenase [NAD(+)], cytoplasmic (GPD1)
2. Adrenoyl-CoA + Glycerol 3-phosphate => Coenzyme A + LysoPA(22:4(7Z,10Z,13Z,16Z)/0:0); catalyst: Glycerol-3-phosphate acyltransferase (GNPAT)
3. LysoPA(22:4(7Z,10Z,13Z,16Z)/0:0) + Tetracosanoyl-CoA   => Coenzyme A + PA(22:4(7Z,10Z,13Z,16Z)/24:0); catalyst: 1-Acyl-sn-glycerol-3-phosphate acyltransferase (AGPAT1)
4. PA(22:4(7Z,10Z,13Z,16Z)/24:0) + Water => DG(22:4(7Z,10Z,13Z,16Z)/24:0/0:0) + Phosphate; catalyst: Phosphatidate phosphatase
5. DG(22:4(7Z,10Z,13Z,16Z)/24:0/0:0) + Eicosatetraenoyl-CoA => TG(22:4(7Z,10Z,13Z,16Z)/24:0/20:4(8Z,11Z,14Z,17Z)) + Coenzyme A; catalyst: Diacylglycerol O-acyltransferase

Proteins:
Glycerol-3-phosphate dehydrogenase [NAD(+)], cytoplasmic (GPD1, Q5EA88)

Metabolites:
Adrenoyl-CoA; Coenzyme A; DG(22:4(7Z,10Z,13Z,16Z)/24:0/0:0); Dihydroxyacetone phosphate; Eicosatetraenoyl-CoA; Glycerol 3-phosphate; Hydrogen Ion; LysoPA(22:4(7Z,10Z,13Z,16Z)/0:0); NAD; NADH; PA(22:4(7Z,10Z,13Z,16Z)/24:0); Phosphate; Tetracosanoyl-CoA  ; TG(22:4(7Z,10Z,13Z,16Z)/24:0/20:4(8Z,11Z,14Z,17Z)); Water